One subsystem of AGORA2 Enterococcus faecalis SF28073, a genome-scale metabolic model of Enterococcus faecalis SF28073, version 2.01: 11 reactions and 13 genes.

1. 3-deoxy-D-arabino-heptulosonate 7-phosphate synthetase, EC 4.1.2.15
   D-Erythrose 4-phosphate + H2O + Phosphoenolpyruvate => 2-Dehydro-3-deoxy-D-arabino-heptonate 7-phosphate + phosphate  (cytosol)
   Genes: UCM_RS06755 and unknown genes
   MetaNetX MNXR1486

2. 3-dehydroquinate synthase, EC 4.2.3.4
   2-Dehydro-3-deoxy-D-arabino-heptonate 7-phosphate => 3-Dehydroquinate + phosphate  (cytosol)
   Genes: UCM_RS06760
   MetaNetX MNXR1594

3. 3-dehydroquinate dehydratase, irreversible, EC 4.2.1.10
   3-Dehydroquinate => 3-Dehydroshikimate + H2O  (cytosol)
   Genes: UCM_RS07555
   MetaNetX MNXR55233

4. shikimate dehydrogenase, EC 1.1.1.25
   3-Dehydroshikimate + H+ + NADPH <=> NADP+ + Shikimate  (cytosol)
   Genes: UCM_RS06750
   MetaNetX MNXR55917

5. shikimate kinase, EC 2.7.1.71
   ATP + Shikimate => ADP + H+ + Shikimate 5-phosphate  (cytosol)
   Genes: 1158624.3.1279_1.peg
   MetaNetX MNXR4842

6. 3-phosphoshikimate 1-carboxyvinyltransferase, EC 2.5.1.19
   Phosphoenolpyruvate + Shikimate 5-phosphate <=> 5-O-(1-Carboxyvinyl)-3-phosphoshikimate + phosphate  (cytosol)
   Genes: 1158624.3.1278.peg
   MetaNetX MNXR4464

7. chorismate synthase, EC 4.2.3.5
   5-O-(1-Carboxyvinyl)-3-phosphoshikimate => chorismate + phosphate  (cytosol)
   Genes: 1158624.3.1276.peg
   MetaNetX MNXR1160

8. chorismate mutase, EC 5.4.99.5
   chorismate => Prephenate  (cytosol)
   Genes: 1158624.3.107_10.peg or 1158624.3.2540_10.peg
   MetaNetX MNXR1159

9. L-arogenate:2-oxoglutarate aminotransferase, EC 2.6.1.57
   L-Arogenate + Oxaloacetate <=> L-aspartate + Prephenate  (cytosol)
   Genes: 1158624.3.1916_21.peg or 1158624.3.2427_16_21.peg or 1158624.3.2427_16_21.peg or 1158624.3.685_21.peg
   MetaNetX MNXR8691

10. prephenate dehydratase, EC 4.2.1.51
   H+ + Prephenate => CO2 + H2O + keto-phenylpyruvate  (cytosol)
   Genes: 1158624.3.1280_13.peg
   MetaNetX MNXR4404

11. Phenylalanine Transaminase, EC 2.6.1.1, 2.6.1.42, 2.6.1.5, 2.6.1.57, 2.6.1.58, 2.6.1.9
   2-Oxoglutarate + L-phenylalanine <=> L-glutamate + keto-phenylpyruvate  (cytosol)
   Genes: 1158624.3.1916_21.peg or 1158624.3.2427_16_21.peg or 1158624.3.2427_16_21.peg or 1158624.3.685_21.peg
   Rhea 25155; KEGG R00694; MetaNetX MNXR102631

Genes: 1158624.3.107_10.peg, 1158624.3.2540_10.peg, 1158624.3.1276.peg, UCM_RS06755, UCM_RS06760, UCM_RS07555, 1158624.3.1916_21.peg, 1158624.3.2427_16_21.peg, 1158624.3.685_21.peg, 1158624.3.1280_13.peg, 1158624.3.1278.peg, UCM_RS06750, 1158624.3.1279_1.peg

Subsystem: Phenylalanine metabolism